One subsystem of Lactobacillus brevis subsp. gravesensis ATCC 27305 (Tjmoutinho/Lactobacillus), a genome-scale metabolic model of Levilactobacillus brevis subsp. gravesensis: 16 reactions and 24 genes.
The model file names no subsystems; reactions are grouped by the subsystem or pathway that their identifiers have in BiGG, VMH, KEGG or MetaCyc, so a group may be only a fragment of its pathway.

1. N-Acetyl-L-aspartate amidohydrolase, EC 3.5.1.15
   H2O + N-Acetyl-L-aspartate <=> Acetate + L-Aspartate  (cytosol)
   Genes: 525310_._3_._peg_._2474

2. L-Aspartic acid:oxygen oxidoreductase (deaminating), EC 1.4.3.16, 1.4.3.2
   H2O + O2 + L-Aspartate => NH3 + H2O2 + Oxaloacetate  (cytosol)
   Genes: 525310_._3_._peg_._519

3. L-Aspartate:2-oxoglutarate aminotransferase, EC 2.6.1.1
   2-Oxoglutarate + L-Aspartate <=> L-Glutamate + Oxaloacetate  (cytosol)
   Genes: 525310_._3_._peg_._1055 or 525310_._3_._peg_._107 or 525310_._3_._peg_._1273 or 525310_._3_._peg_._1288 or 525310_._3_._peg_._1536 or 525310_._3_._peg_._173 or 525310_._3_._peg_._2222 or 525310_._3_._peg_._675

4. 4-Aminobutanoate:2-oxoglutarate aminotransferase, EC 2.6.1.19
   2-Oxoglutarate + GABA <=> L-Glutamate + 4-Oxobutanoate  (cytosol)
   Genes: 525310_._3_._peg_._1643

5. L-Glutamate:ammonia ligase (ADP-forming), EC 6.3.1.2
   ATP + NH3 + L-Glutamate => ADP + Phosphate + L-Glutamine + H+  (cytosol)
   Genes: 525310_._3_._peg_._2369 or 525310_._3_._peg_._778

6. L-aspartate:L-glutamine amido-ligase (AMP-forming), EC 6.3.5.4
   H2O + ATP + L-Aspartate + L-Glutamine => PPi + AMP + L-Glutamate + 2 H+ + L-Asparagine  (cytosol)
   Genes: 525310_._3_._peg_._2438

7. L-Glutamate:NADP+ oxidoreductase (deaminating), EC 1.4.1.3, 1.4.1.4
   H2O + NADP + L-Glutamate <=> NADPH + NH3 + 2-Oxoglutarate + H+  (cytosol)
   Genes: 525310_._3_._peg_._1276

8. L-Glutamate:NADP+ oxidoreductase (transaminating), EC 1.4.1.13
   NADP + 2 L-Glutamate <=> NADPH + 2-Oxoglutarate + L-Glutamine + H+  (cytosol)
   Genes: 525310_._3_._peg_._345 and 525310_._3_._peg_._346

9. L-Asparagine amidohydrolase, EC 3.5.1.1, 3.5.1.38
   H2O + L-Asparagine => NH3 + L-Aspartate  (cytosol)
   Genes: 525310_._3_._peg_._1546

10. L-Citrulline:L-aspartate ligase (AMP-forming), EC 6.3.4.5
   ATP + L-Aspartate + Citrulline <=> PPi + AMP + 2 H+ + L-Argininosuccinate  (cytosol)
   Genes: 525310_._3_._peg_._2822

11. 2-(Nomega-L-arginino)succinate arginine-lyase (fumarate-forming), EC 4.3.2.1
   L-Argininosuccinate <=> L-Arginine + Fumarate  (cytosol)
   Genes: 525310_._3_._peg_._2823

12. L-Aspartate ammonia-lyase, EC 3.5.1.38, 4.3.1.1
   L-Aspartate <=> NH3 + Fumarate  (cytosol)
   Genes: 525310_._3_._peg_._1938

13. Succinate-semialdehyde:NADP+ oxidoreductase, EC 1.2.1.16, 1.2.1.79
   H2O + NADP + 4-Oxobutanoate => NADPH + Succinate + 2 H+  (cytosol)
   Genes: 525310_._3_._peg_._207

14. Succinate-semialdehyde:NAD+ oxidoreductase, EC 1.2.1.16, 1.2.1.24
   H2O + NAD + 4-Oxobutanoate => NADH + Succinate + 2 H+  (cytosol)
   Genes: 525310_._3_._peg_._207

15. L-Alanine:glyoxylate aminotransferase, EC 2.6.1.44
   L-Alanine + Glyoxalate <=> Pyruvate + Glycine  (cytosol)
   Genes: 525310_._3_._peg_._1652 and 525310_._3_._peg_._1652

16. Carbon-dioxide:ammonia ligase (ADP-forming,carbamate-phosphorylating), EC 6.3.4.16, 6.3.4.16-
   H2O + 2 ATP + CO2 + NH3 <=> 2 ADP + Phosphate + 3 H+ + Carbamoylphosphate  (cytosol)
   Genes: 525310_._3_._peg_._2696

Subsystem: Alanine, aspartate and glutamate metabolism